SRR9219885.asm1 (Gibbons-Lab/2021_microbiome_course_data): Lipid Metabolism
Organism: an organism or community that the file does not name
8 reactions and 7 genes.
The model file names no subsystems; reactions are grouped by the subsystem or pathway that their identifiers have in BiGG, VMH, KEGG or MetaCyc, so a group may be only a fragment of its pathway.

reaction | equation | compartment | EC | gene rule | PMID
Alkaline phosphatase | Dihydroxyacetone phosphate + H2O -> Dihydroxyacetone + Phosphate | cytosol | - | k141_239_35 | -
Glycerate kinase | ATP + (R)-Glycerate -> 3-Phospho-D-glycerate + ADP + H+ | cytosol | - | k141_245_1 or k141_70_26 | -
Glycerophosphodiester phosphodiesterase (Glycerophosphocholine) | Sn-Glycero-3-phosphocholine + H2O -> Choline + Glycerol 3-phosphate + H+ | extracellular space | - | k141_118_53 or k141_170_107 | -
Glycerophosphodiester phosphodiesterase (Glycerophosphoethanolamine) | Glycerophosphoglycerol + H2O -> Glycerol 3-phosphate + Glycerol + H+ | extracellular space | - | k141_118_53 or k141_170_107 | -
Glycerophosphodiester phosphodiesterase (Glycerophosphoserine) | Glycerophosphoserine + H2O -> Glycerol 3-phosphate + H+ + L-Serine | extracellular space | - | k141_118_53 or k141_170_107 | -
Glycerophosphodiester phosphodiesterase (Glycerophosphoglycerol) | Glycerophosphoglycerol [extracellular space] + H2O [cytosol] -> Glycerol 3-phosphate [cytosol] + Glycerol [cytosol] + H+ [cytosol] | several | - | k141_118_53 or k141_170_107 | -
Glycerol kinase (reversible) | ATP + Glycerol -> ADP + Glycerol 3-phosphate + H+ | cytosol | - | k141_2_28 | -
NAD diphosphatase, peroxisomal | H2O + NAD+ <-> AMP + NMN + 2 H+ | cytosol | - | k141_256_9 | -

Genes: k141_239_35, k141_245_1, k141_70_26, k141_2_28, k141_118_53, k141_170_107, k141_256_9